AGORA2 Staphylococcus aureus subsp aureus IS 189: Histidine metabolism
Organism: Staphylococcus aureus subsp aureus IS 189
17 reactions and 17 genes.

1. ATP phosphoribosyltransferase (ATPPRT), EC 2.4.2.17
   ATP + 5-Phospho-alpha-D-ribose 1-diphosphate → Diphosphate + 1-(5-Phosphoribosyl)-ATP  (cytosol)
   Genes: 904787.3.579_1.peg or 904787.3.580_2.peg
   MetaNetX MNXR68424

2. phosphoribosyl-ATP pyrophosphatase (PRATPP), EC 3.6.1.31
   H2O + 1-(5-Phosphoribosyl)-ATP → H+ + Diphosphate + 1-(5-Phosphoribosyl)-AMP  (cytosol)
   Genes: 904787.3.572_5_4.peg
   MetaNetX MNXR4426

3. phosphoribosyl-AMP cyclohydrolase (PRAMPC), EC 3.5.4.19
   H2O + 1-(5-Phosphoribosyl)-AMP → 1-(5-Phosphoribosyl)-5-[(5-phosphoribosylamino)methylideneamino]imidazole-4-carboxamide  (cytosol)
   Genes: 904787.3.572_5_4.peg
   MetaNetX MNXR4424

4. 1-(5-phosphoribosyl)-5-[(5-phosphoribosylamino)methylideneamino)imidazole-4-carboxamide isomerase (PRMICI), EC 5.3.1.16
   1-(5-Phosphoribosyl)-5-[(5-phosphoribosylamino)methylideneamino]imidazole-4-carboxamide ⇌ 5-[(5-phospho-1-deoxyribulos-1-ylamino)methylideneamino]-1-(5-phosphoribosyl)imidazole-4-carboxamide  (cytosol)
   Genes: 904787.3.574_6.peg
   MetaNetX MNXR4439

5. Imidazole-glycerol-3-phosphate synthase (IG3PS), EC 2.4.2.-
   L-glutamine + 5-[(5-phospho-1-deoxyribulos-1-ylamino)methylideneamino]-1-(5-phosphoribosyl)imidazole-4-carboxamide → 5-Amino-1-(5-Phospho-D-ribosyl)imidazole-4-carboxamide + D-erythro-1-(Imidazol-4-yl)glycerol 3-phosphate + L-glutamate + H+  (cytosol)
   Genes: 904787.3.575_7.peg
   MetaNetX MNXR31741

6. imidazoleglycerol-phosphate dehydratase (IGPDH), EC 4.2.1.19
   D-erythro-1-(Imidazol-4-yl)glycerol 3-phosphate → H2O + 3-(Imidazol-4-yl)-2-oxopropyl phosphate  (cytosol)
   Genes: 904787.3.576_8.peg
   MetaNetX MNXR3090

7. Histidinol-phosphate aminotransferase (EC 2.6.1.9) (HSTPTr)
   2-Oxoglutarate + L-Histidinol phosphate ⇌ L-glutamate + 3-(Imidazol-4-yl)-2-oxopropyl phosphate  (cytosol)
   Genes: IS189_2087 and IS189_0347
   MetaNetX MNXR31722

8. histidinol-phosphatase (HISTP), EC 3.1.3.15
   H2O + L-Histidinol phosphate → L-Histidinol + phosphate  (cytosol)
   MetaNetX MNXR2969

9. histidinol dehydrogenase (HISTD), EC 1.1.1.23
   H2O + L-Histidinol + 2 NAD+ → 3 H+ + L-histidine + 2 NADH  (cytosol)
   Genes: 904787.3.578_15.peg
   MetaNetX MNXR2968

10. Histidase (HISD), EC 4.3.1.3
   L-histidine → Ammonium + Urocanate  (cytosol)
   Genes: IS189_0261
   MetaNetX MNXR83116

11. Urocanase (URCN), EC 4.2.1.49
   H2O + Urocanate → 4-Imidazolone-5-propanoate  (cytosol)
   Genes: IS189_0668
   KEGG R02914; MetaNetX MNXR105150

12. Imidazolonepropionase (IZPN), EC 3.5.2.7
   4-Imidazolone-5-propanoate + H2O → N-Formimidoyl-L-glutamate + H+  (cytosol)
   Genes: IS189_0667
   Rhea 23663; KEGG R02288; MetaNetX MNXR100896

13. formimidoylglutamase (FGLU), EC 3.5.3.8
   N-Formimidoyl-L-glutamate + H2O + H+ → Formamide + L-glutamate  (cytosol)
   Genes: IS189_0671
   MetaNetX MNXR33152

14. L-histidinol:NAD+ oxidoreductase (HISTDOX)
   L-Histidinol + NAD+ ⇌ H+ + L-Histidinal + NADH  (cytosol)
   Genes: IS189_2088
   MetaNetX MNXR58251

15. L-histidinal:NAD+ oxidoreductase (HISTLOX)
   H2O + L-Histidinal + NAD+ → 2 H+ + L-histidine + NADH  (cytosol)
   Genes: IS189_2088
   MetaNetX MNXR59227

16. Imidazole Acetaldeyde Dehydrogenase (IMACTD), EC 1.2.1.3
   H2O + imidazole-4-acetaldehyde + NAD+ → 2 H+ + imidazol-4-ylacetate + NADH  (cytosol)
   Genes: IS189_1993 or IS189_2336
   Rhea 31062; KEGG R04065; MetaNetX MNXR95745

17. iad[c] amidohydrolase (INHINDH), EC 3.5.1.4
   H2O + Indole-3-acetamide → indole-3-acetate + Ammonium  (cytosol)
   Genes: IS189_2660
   MetaNetX MNXR81679

Genes: 904787.3.579_1.peg, 904787.3.580_2.peg, IS189_0671, IS189_0261, 904787.3.578_15.peg, IS189_2088, IS189_2087, IS189_0347, 904787.3.575_7.peg, 904787.3.576_8.peg, IS189_1993, IS189_2336, IS189_2660, IS189_0667, 904787.3.572_5_4.peg, 904787.3.574_6.peg, IS189_0668